Model Exported from COBRA Toolbox (emilpaulitz/PCM): MetaCyc:sucrose biosynthesis I (from photosynthesis)
Organism: an organism or community that the file does not name
19 reactions and 9 genes.

1. D-Fructose-1,6-bisphosphate 1-phosphohydrolase (R00762), EC 3.1.3.11
   H2O, water + Fructose 1,6-bisphosphate + 4.18011 prot_G00695 => Orthophosphate + 2 H+, proton + D-Fructose 6-phosphate  (chloroplast)
   Genes: ATZin9_3G49350
   Rhea 11064, 11065; KEGG R00762; MetaNetX MNXR147046

2. D-glyceraldehyde-3-phosphate:NAD+ oxidoreductase (phosphorylating) (reversible) (R01061_REV_EXP_1), EC 1.2.1.12, 1.2.1.59
   NADH + H+, proton + 3-Phospho-D-glyceroyl phosphate + 0.140667 prot_G00014 => Orthophosphate + Glyceraldehyde 3-phosphate + NAD+  (chloroplast)
   Genes: ATZin9_1G25000
   Rhea 10300, 10301; KEGG R01061; MetaNetX MNXR191943

3. D-glyceraldehyde-3-phosphate:NAD+ oxidoreductase (phosphorylating) (R01061_EXP_1), EC 1.2.1.12, 1.2.1.59
   Orthophosphate + Glyceraldehyde 3-phosphate + NAD+ + 0.0862292 prot_G00014 => NADH + H+, proton + 3-Phospho-D-glyceroyl phosphate  (chloroplast)
   Genes: ATZin9_1G25000
   Rhea 10300, 10301; KEGG R01061; MetaNetX MNXR191943

4. D-glyceraldehyde-3-phosphate:NAD+ oxidoreductase (phosphorylating) (reversible) (R01061_REV_EXP_2), EC 1.2.1.12, 1.2.1.59
   NADH + H+, proton + 3-Phospho-D-glyceroyl phosphate + 0.140475 prot_G00161 => Orthophosphate + Glyceraldehyde 3-phosphate + NAD+  (chloroplast)
   Genes: ATZin9_1G71100
   Rhea 10300, 10301; KEGG R01061; MetaNetX MNXR191943

5. D-glyceraldehyde-3-phosphate:NAD+ oxidoreductase (phosphorylating) (R01061_EXP_2), EC 1.2.1.12, 1.2.1.59
   Orthophosphate + Glyceraldehyde 3-phosphate + NAD+ + 0.0861111 prot_G00161 => NADH + H+, proton + 3-Phospho-D-glyceroyl phosphate  (chloroplast)
   Genes: ATZin9_1G71100
   Rhea 10300, 10301; KEGG R01061; MetaNetX MNXR191943

6. D-fructose-1,6-bisphosphate D-glyceraldehyde-3-phosphate-lyase (glycerone-phosphate-forming) (reversible) (R01068_REV_EXP_1), EC 4.1.2.13
   4 H+, proton + glycerone phosphate + Glyceraldehyde 3-phosphate + 1.22417 prot_G00505 => Fructose 1,6-bisphosphate  (chloroplast)
   Genes: ATZin9_2G11410
   Rhea 14729, 14730; KEGG R01068; MetaNetX MNXR153519

7. D-fructose-1,6-bisphosphate D-glyceraldehyde-3-phosphate-lyase (glycerone-phosphate-forming) (R01068_EXP_1), EC 4.1.2.13
   Fructose 1,6-bisphosphate + 0.151835 prot_G00505 => 4 H+, proton + glycerone phosphate + Glyceraldehyde 3-phosphate  (chloroplast)
   Genes: ATZin9_2G11410
   Rhea 14729, 14730; KEGG R01068; MetaNetX MNXR153519

8. D-fructose-1,6-bisphosphate D-glyceraldehyde-3-phosphate-lyase (glycerone-phosphate-forming) (reversible) (R01068_REV_EXP_2), EC 4.1.2.13
   4 H+, proton + glycerone phosphate + Glyceraldehyde 3-phosphate + 1.24014 prot_G00524 => Fructose 1,6-bisphosphate  (chloroplast)
   Genes: ATZin9_2G22430
   Rhea 14729, 14730; KEGG R01068; MetaNetX MNXR153519

9. D-fructose-1,6-bisphosphate D-glyceraldehyde-3-phosphate-lyase (glycerone-phosphate-forming) (R01068_EXP_2), EC 4.1.2.13
   Fructose 1,6-bisphosphate + 0.153816 prot_G00524 => 4 H+, proton + glycerone phosphate + Glyceraldehyde 3-phosphate  (chloroplast)
   Genes: ATZin9_2G22430
   Rhea 14729, 14730; KEGG R01068; MetaNetX MNXR153519

10. D-fructose-1,6-bisphosphate D-glyceraldehyde-3-phosphate-lyase (glycerone-phosphate-forming) (reversible) (R01068_REV_EXP_3), EC 4.1.2.13
   4 H+, proton + glycerone phosphate + Glyceraldehyde 3-phosphate + 1.24323 prot_G00981 => Fructose 1,6-bisphosphate  (chloroplast)
   Genes: ATZin9_4G46240
   Rhea 14729, 14730; KEGG R01068; MetaNetX MNXR153519

11. D-fructose-1,6-bisphosphate D-glyceraldehyde-3-phosphate-lyase (glycerone-phosphate-forming) (R01068_EXP_3), EC 4.1.2.13
   Fructose 1,6-bisphosphate + 0.154199 prot_G00981 => 4 H+, proton + glycerone phosphate + Glyceraldehyde 3-phosphate  (chloroplast)
   Genes: ATZin9_4G46240
   Rhea 14729, 14730; KEGG R01068; MetaNetX MNXR153519

12. ATP:3-phospho-D-glycerate 1-phosphotransferase (reversible) (R01512_REV_EXP_1), EC 2.7.2.3
   Adenosine 5-diphosphate + 3-Phospho-D-glyceroyl phosphate + 0.00436121 prot_G00257 => Adenosine 5-triphosphate + 3-Phosphoglycerate  (chloroplast)
   Genes: ATZin9_1G50370
   Rhea 14801, 14802; KEGG R01512; MetaNetX MNXR191159

13. ATP:3-phospho-D-glycerate 1-phosphotransferase (R01512_EXP_1), EC 2.7.2.3
   Adenosine 5-triphosphate + 3-Phosphoglycerate + 0.135573 prot_G00257 => Adenosine 5-diphosphate + 3-Phospho-D-glyceroyl phosphate  (chloroplast)
   Genes: ATZin9_1G50370
   Rhea 14801, 14802; KEGG R01512; MetaNetX MNXR191159

14. ATP:3-phospho-D-glycerate 1-phosphotransferase (reversible) (R01512_REV_EXP_2), EC 2.7.2.3
   Adenosine 5-diphosphate + 3-Phospho-D-glyceroyl phosphate + 0.00436638 prot_G00778 => Adenosine 5-triphosphate + 3-Phosphoglycerate  (chloroplast)
   Genes: ATZin9_3G21600
   Rhea 14801, 14802; KEGG R01512; MetaNetX MNXR191159

15. ATP:3-phospho-D-glycerate 1-phosphotransferase (R01512_EXP_2), EC 2.7.2.3
   Adenosine 5-triphosphate + 3-Phosphoglycerate + 0.135734 prot_G00778 => Adenosine 5-diphosphate + 3-Phospho-D-glyceroyl phosphate  (chloroplast)
   Genes: ATZin9_3G21600
   Rhea 14801, 14802; KEGG R01512; MetaNetX MNXR191159

16. UDP-glucose:D-fructose-6-phosphate 2-alpha-D-glucosyltransferase (R00766), EC 2.4.1.14
   UDP-Glucose + D-Fructose 6-phosphate + 0.447453 prot_standard => Uridine diphosphate + H+, proton + Sucrose 6'-phosphate  (chloroplast)
   Rhea 22172, 22173; KEGG R00766; MetaNetX MNXR152236
   Note: Evidence and GPR from Uniprot or BRENDA

17. sucrose-6F-phosphate phosphohydrolase (R00805), EC 3.1.3.24
   H2O, water + Sucrose 6'-phosphate + 0.447453 prot_standard => Orthophosphate + 2 H+, proton + Sucrose  (chloroplast)
   Rhea 19289, 19290; KEGG R00805; MetaNetX MNXR146446
   Note: Evidence and GPR from Uniprot or BRENDA

18. alpha-D-Glucose 6-phosphate ketol-isomerase (reversible) (R02740_REV), EC 5.3.1.9
   D-Fructose 6-phosphate + 0.0239154 prot_G01050 => alpha-D-Glucose 6-phosphate  (chloroplast)
   Genes: ATZin9_4G32030
   Rhea 11816, 11817; KEGG R02740; MetaNetX MNXR197739

19. alpha-D-Glucose 6-phosphate ketol-isomerase (R02740), EC 5.3.1.9
   alpha-D-Glucose 6-phosphate + 0.00466817 prot_G01050 => D-Fructose 6-phosphate  (chloroplast)
   Genes: ATZin9_4G32030
   Rhea 11816, 11817; KEGG R02740; MetaNetX MNXR197739

Genes: ATZin9_3G49350, ATZin9_1G25000, ATZin9_1G71100, ATZin9_2G11410, ATZin9_2G22430, ATZin9_4G46240, ATZin9_1G50370, ATZin9_3G21600, ATZin9_4G32030